Model Exported from COBRA Toolbox (hongzhonglu/yeast_GEM_multi_omics_analysis): Histidine metabolism
Organism: Saccharomyces cerevisiae S288C
12 reactions and 9 genes.

1. ATP phosphoribosyltransferase
   ATP + PRPP => 5-phosphoribosyl-ATP + diphosphate  (cytoplasm)
   Genes: HIS1 [YER055C]

2. phosphoribosyl-ATP pyrophosphatase
   5-phosphoribosyl-ATP + H2O => 1-(5-phosphoribosyl)-5'-AMP + diphosphate + H+  (cytoplasm)
   Genes: HIS4 [YCL030C]

3. phosphoribosyl-AMP cyclohydrolase
   1-(5-phosphoribosyl)-5'-AMP + H2O => 1-(5-phospho-D-ribosyl)-5-[(5-phospho-D-ribosylamino)methylideneamino]imidazole-4-carboxamide  (cytoplasm)
   Genes: HIS4 [YCL030C]

4. 1-(5-phosphoribosyl)-5-[(5-phosphoribosylamino)methylideneamino)imidazole-4-carboxamide isomerase
   1-(5-phospho-D-ribosyl)-5-[(5-phospho-D-ribosylamino)methylideneamino]imidazole-4-carboxamide => 5-[(5-phospho-1-deoxy-D-ribulos-1-ylamino)methylideneamino]-1-(5-phospho-D-ribosyl)imidazole-4-carboxamide  (cytoplasm)
   Genes: HIS6 [YIL020C]

5. Imidazole-glycerol-3-phosphate synthase
   5-[(5-phospho-1-deoxy-D-ribulos-1-ylamino)methylideneamino]-1-(5-phospho-D-ribosyl)imidazole-4-carboxamide + L-glutamine => AICAR + D-erythro-1-(imidazol-4-yl)glycerol 3-phosphate + H+ + L-glutamate  (cytoplasm)
   Genes: HIS7 [YBR248C]

6. imidazoleglycerol-phosphate dehydratase
   D-erythro-1-(imidazol-4-yl)glycerol 3-phosphate => 3-(imidazol-4-yl)-2-oxopropyl dihydrogen phosphate + H2O  (cytoplasm)
   Genes: HIS3 [YOR202W]

7. histidinol-phosphate transaminase
   3-(imidazol-4-yl)-2-oxopropyl dihydrogen phosphate + L-glutamate => 2-oxoglutarate + L-histidinol phosphate  (cytoplasm)
   Genes: HIS5 [YIL116W]

8. histidinol-phosphatase
   H2O + L-histidinol phosphate => L-histidinol + phosphate  (cytoplasm)
   Genes: HIS2 [YFR025C]

9. histidinol dehydrogenase
   H2O + L-histidinol + 2 NAD => 3 H+ + L-histidine + 2 NADH  (cytoplasm)
   Genes: HIS4 [YCL030C]

10. raffinose invertase
   H2O + raffinose => D-fructose + melibiose  (cytoplasm)
   Note: model.S(612,2007) curated (PR #222)

11. Imidazole acetaldehyde:NAD+ oxidoreductase
   H2O + NAD + Imidazole-4-acetaldehyde <=> 2 H+ + NADH + Imidazole-4-acetate  (cytoplasm)
   Genes: HFD1 [YMR110C]
   Note: added after new annotation (PR #142) | model.S(601,3660) curated (PR #222)

12. S-adenosyl-L-methionine:carnosine N-methyltransferase
   S-adenosyl-L-methionine + carnosine <=> H+ + S-adenosyl-L-homocysteine + anserine  (cytoplasm)
   Genes: YNL092W
   Note: added after new annotation (PR #142)